One subsystem of The Consensus Genome-Scale Metabolic Model of Yeast (hongzhonglu/digital_cell_course), a genome-scale metabolic model of Saccharomyces cerevisiae S288C: 80 reactions and 1 gene.

1. inositolphosphotransferase (PI (1-16:0, 2-16:1) MIPC-A (C24)), EC 2.-.-.-
   mannosylinositol phosphorylceramide A (C24) [Golgi] + 1-phosphatidyl-1D-myo-inositol (1-16:0, 2-16:1) [Golgi membrane] -> inositol phosphomannosylinositol phosphoceramide A (C24) [Golgi] + diglyceride (1-16:0, 2-16:1) [Golgi membrane]
   Genes: IPT1
   Evidence: PMID 18296751, 9368028

2. inositolphosphotransferase (PI (1-16:1, 2-16:1) MIPC-A (C24)), EC 2.-.-.-
   mannosylinositol phosphorylceramide A (C24) [Golgi] + 1-phosphatidyl-1D-myo-inositol (1-16:1, 2-16:1) [Golgi membrane] -> inositol phosphomannosylinositol phosphoceramide A (C24) [Golgi] + diglyceride (1-16:1, 2-16:1) [Golgi membrane]
   Genes: IPT1
   Evidence: PMID 18296751, 9368028

3. inositolphosphotransferase (PI (1-18:0, 2-16:1) MIPC-A (C24)), EC 2.-.-.-
   mannosylinositol phosphorylceramide A (C24) [Golgi] + 1-phosphatidyl-1D-myo-inositol (1-18:0, 2-16:1) [Golgi membrane] -> inositol phosphomannosylinositol phosphoceramide A (C24) [Golgi] + diglyceride (1-18:0, 2-16:1) [Golgi membrane]
   Genes: IPT1
   Evidence: PMID 18296751, 9368028

4. inositolphosphotransferase (PI (1-18:1, 2-16:1) MIPC-A (C24)), EC 2.-.-.-
   mannosylinositol phosphorylceramide A (C24) [Golgi] + 1-phosphatidyl-1D-myo-inositol (1-18:1, 2-16:1) [Golgi membrane] -> inositol phosphomannosylinositol phosphoceramide A (C24) [Golgi] + diglyceride (1-18:1, 2-16:1) [Golgi membrane]
   Genes: IPT1
   Evidence: PMID 18296751, 9368028

5. inositolphosphotransferase (PI (1-16:0, 2-18:1) MIPC-A (C24)), EC 2.-.-.-
   mannosylinositol phosphorylceramide A (C24) [Golgi] + 1-phosphatidyl-1D-myo-inositol (1-16:0, 2-18:1) [Golgi membrane] -> inositol phosphomannosylinositol phosphoceramide A (C24) [Golgi] + diglyceride (1-16:0, 2-18:1) [Golgi membrane]
   Genes: IPT1
   Evidence: PMID 18296751, 9368028

6. inositolphosphotransferase (PI (1-16:1, 2-18:1) MIPC-A (C24)), EC 2.-.-.-
   mannosylinositol phosphorylceramide A (C24) [Golgi] + 1-phosphatidyl-1D-myo-inositol (1-16:1, 2-18:1) [Golgi membrane] -> inositol phosphomannosylinositol phosphoceramide A (C24) [Golgi] + diglyceride (1-16:1, 2-18:1) [Golgi membrane]
   Genes: IPT1
   Evidence: PMID 18296751, 9368028

7. inositolphosphotransferase (PI (1-18:0, 2-18:1) MIPC-A (C24)), EC 2.-.-.-
   mannosylinositol phosphorylceramide A (C24) [Golgi] + 1-phosphatidyl-1D-myo-inositol (1-18:0, 2-18:1) [Golgi membrane] -> inositol phosphomannosylinositol phosphoceramide A (C24) [Golgi] + diglyceride (1-18:0, 2-18:1) [Golgi membrane]
   Genes: IPT1
   Evidence: PMID 18296751, 9368028

8. inositolphosphotransferase (PI (1-18:1, 2-18:1) MIPC-A (C24)), EC 2.-.-.-
   mannosylinositol phosphorylceramide A (C24) [Golgi] + 1-phosphatidyl-1D-myo-inositol (1-18:1, 2-18:1) [Golgi membrane] -> inositol phosphomannosylinositol phosphoceramide A (C24) [Golgi] + diglyceride (1-18:1, 2-18:1) [Golgi membrane]
   Genes: IPT1
   Evidence: PMID 18296751, 9368028

9. inositolphosphotransferase (PI (1-16:0, 2-16:1) MIPC-A (C26)), EC 2.-.-.-
   mannosylinositol phosphorylceramide A (C26) [Golgi] + 1-phosphatidyl-1D-myo-inositol (1-16:0, 2-16:1) [Golgi membrane] -> inositol phosphomannosylinositol phosphoceramide A (C26) [Golgi] + diglyceride (1-16:0, 2-16:1) [Golgi membrane]
   Genes: IPT1
   Evidence: PMID 18296751, 9368028

10. inositolphosphotransferase (PI (1-16:1, 2-16:1) MIPC-A (C26)), EC 2.-.-.-
   mannosylinositol phosphorylceramide A (C26) [Golgi] + 1-phosphatidyl-1D-myo-inositol (1-16:1, 2-16:1) [Golgi membrane] -> inositol phosphomannosylinositol phosphoceramide A (C26) [Golgi] + diglyceride (1-16:1, 2-16:1) [Golgi membrane]
   Genes: IPT1
   Evidence: PMID 18296751, 9368028

11. inositolphosphotransferase (PI (1-18:0, 2-16:1) MIPC-A (C26)), EC 2.-.-.-
   mannosylinositol phosphorylceramide A (C26) [Golgi] + 1-phosphatidyl-1D-myo-inositol (1-18:0, 2-16:1) [Golgi membrane] -> inositol phosphomannosylinositol phosphoceramide A (C26) [Golgi] + diglyceride (1-18:0, 2-16:1) [Golgi membrane]
   Genes: IPT1
   Evidence: PMID 18296751, 9368028

12. inositolphosphotransferase (PI (1-18:1, 2-16:1) MIPC-A (C26)), EC 2.-.-.-
   mannosylinositol phosphorylceramide A (C26) [Golgi] + 1-phosphatidyl-1D-myo-inositol (1-18:1, 2-16:1) [Golgi membrane] -> inositol phosphomannosylinositol phosphoceramide A (C26) [Golgi] + diglyceride (1-18:1, 2-16:1) [Golgi membrane]
   Genes: IPT1
   Evidence: PMID 18296751, 9368028

13. inositolphosphotransferase (PI (1-16:0, 2-18:1) MIPC-A (C26)), EC 2.-.-.-
   mannosylinositol phosphorylceramide A (C26) [Golgi] + 1-phosphatidyl-1D-myo-inositol (1-16:0, 2-18:1) [Golgi membrane] -> inositol phosphomannosylinositol phosphoceramide A (C26) [Golgi] + diglyceride (1-16:0, 2-18:1) [Golgi membrane]
   Genes: IPT1
   Evidence: PMID 18296751, 9368028

14. inositolphosphotransferase (PI (1-16:1, 2-18:1) MIPC-A (C26)), EC 2.-.-.-
   mannosylinositol phosphorylceramide A (C26) [Golgi] + 1-phosphatidyl-1D-myo-inositol (1-16:1, 2-18:1) [Golgi membrane] -> inositol phosphomannosylinositol phosphoceramide A (C26) [Golgi] + diglyceride (1-16:1, 2-18:1) [Golgi membrane]
   Genes: IPT1
   Evidence: PMID 18296751, 9368028

15. inositolphosphotransferase (PI (1-18:0, 2-18:1) MIPC-A (C26)), EC 2.-.-.-
   mannosylinositol phosphorylceramide A (C26) [Golgi] + 1-phosphatidyl-1D-myo-inositol (1-18:0, 2-18:1) [Golgi membrane] -> inositol phosphomannosylinositol phosphoceramide A (C26) [Golgi] + diglyceride (1-18:0, 2-18:1) [Golgi membrane]
   Genes: IPT1
   Evidence: PMID 18296751, 9368028

16. inositolphosphotransferase (PI (1-18:1, 2-18:1) MIPC-A (C26)), EC 2.-.-.-
   mannosylinositol phosphorylceramide A (C26) [Golgi] + 1-phosphatidyl-1D-myo-inositol (1-18:1, 2-18:1) [Golgi membrane] -> inositol phosphomannosylinositol phosphoceramide A (C26) [Golgi] + diglyceride (1-18:1, 2-18:1) [Golgi membrane]
   Genes: IPT1
   Evidence: PMID 18296751, 9368028

17. inositolphosphotransferase (PI (1-16:0, 2-16:1) MIPC-B' (C24)), EC 2.-.-.-
   mannosylinositol phosphorylceramide B' (C24) [Golgi] + 1-phosphatidyl-1D-myo-inositol (1-16:0, 2-16:1) [Golgi membrane] -> inositol phosphomannosylinositol phosphoceramide B' (C24) [Golgi] + diglyceride (1-16:0, 2-16:1) [Golgi membrane]
   Genes: IPT1
   Evidence: PMID 18296751, 9368028

18. inositolphosphotransferase (PI (1-16:1, 2-16:1) MIPC-B' (C24)), EC 2.-.-.-
   mannosylinositol phosphorylceramide B' (C24) [Golgi] + 1-phosphatidyl-1D-myo-inositol (1-16:1, 2-16:1) [Golgi membrane] -> inositol phosphomannosylinositol phosphoceramide B' (C24) [Golgi] + diglyceride (1-16:1, 2-16:1) [Golgi membrane]
   Genes: IPT1
   Evidence: PMID 18296751, 9368028

19. inositolphosphotransferase (PI (1-18:0, 2-16:1) MIPC-B' (C24)), EC 2.-.-.-
   mannosylinositol phosphorylceramide B' (C24) [Golgi] + 1-phosphatidyl-1D-myo-inositol (1-18:0, 2-16:1) [Golgi membrane] -> inositol phosphomannosylinositol phosphoceramide B' (C24) [Golgi] + diglyceride (1-18:0, 2-16:1) [Golgi membrane]
   Genes: IPT1
   Evidence: PMID 18296751, 9368028

20. inositolphosphotransferase (PI (1-18:1, 2-16:1) MIPC-B' (C24)), EC 2.-.-.-
   mannosylinositol phosphorylceramide B' (C24) [Golgi] + 1-phosphatidyl-1D-myo-inositol (1-18:1, 2-16:1) [Golgi membrane] -> inositol phosphomannosylinositol phosphoceramide B' (C24) [Golgi] + diglyceride (1-18:1, 2-16:1) [Golgi membrane]
   Genes: IPT1
   Evidence: PMID 18296751, 9368028

21. inositolphosphotransferase (PI (1-16:0, 2-18:1) MIPC-B' (C24)), EC 2.-.-.-
   mannosylinositol phosphorylceramide B' (C24) [Golgi] + 1-phosphatidyl-1D-myo-inositol (1-16:0, 2-18:1) [Golgi membrane] -> inositol phosphomannosylinositol phosphoceramide B' (C24) [Golgi] + diglyceride (1-16:0, 2-18:1) [Golgi membrane]
   Genes: IPT1
   Evidence: PMID 18296751, 9368028

22. inositolphosphotransferase (PI (1-16:1, 2-18:1) MIPC-B' (C24)), EC 2.-.-.-
   mannosylinositol phosphorylceramide B' (C24) [Golgi] + 1-phosphatidyl-1D-myo-inositol (1-16:1, 2-18:1) [Golgi membrane] -> inositol phosphomannosylinositol phosphoceramide B' (C24) [Golgi] + diglyceride (1-16:1, 2-18:1) [Golgi membrane]
   Genes: IPT1
   Evidence: PMID 18296751, 9368028

23. inositolphosphotransferase (PI (1-18:0, 2-18:1) MIPC-B' (C24)), EC 2.-.-.-
   mannosylinositol phosphorylceramide B' (C24) [Golgi] + 1-phosphatidyl-1D-myo-inositol (1-18:0, 2-18:1) [Golgi membrane] -> inositol phosphomannosylinositol phosphoceramide B' (C24) [Golgi] + diglyceride (1-18:0, 2-18:1) [Golgi membrane]
   Genes: IPT1
   Evidence: PMID 18296751, 9368028

24. inositolphosphotransferase (PI (1-18:1, 2-18:1) MIPC-B' (C24)), EC 2.-.-.-
   mannosylinositol phosphorylceramide B' (C24) [Golgi] + 1-phosphatidyl-1D-myo-inositol (1-18:1, 2-18:1) [Golgi membrane] -> inositol phosphomannosylinositol phosphoceramide B' (C24) [Golgi] + diglyceride (1-18:1, 2-18:1) [Golgi membrane]
   Genes: IPT1
   Evidence: PMID 18296751, 9368028

25. inositolphosphotransferase (PI (1-16:0, 2-16:1) MIPC-B' (C26)), EC 2.-.-.-
   mannosylinositol phosphorylceramide B' (C26) [Golgi] + 1-phosphatidyl-1D-myo-inositol (1-16:0, 2-16:1) [Golgi membrane] -> inositol phosphomannosylinositol phosphoceramide B' (C26) [Golgi] + diglyceride (1-16:0, 2-16:1) [Golgi membrane]
   Genes: IPT1
   Evidence: PMID 18296751, 9368028

26. inositolphosphotransferase (PI (1-16:1, 2-16:1) MIPC-B' (C26)), EC 2.-.-.-
   mannosylinositol phosphorylceramide B' (C26) [Golgi] + 1-phosphatidyl-1D-myo-inositol (1-16:1, 2-16:1) [Golgi membrane] -> inositol phosphomannosylinositol phosphoceramide B' (C26) [Golgi] + diglyceride (1-16:1, 2-16:1) [Golgi membrane]
   Genes: IPT1
   Evidence: PMID 18296751, 9368028

27. inositolphosphotransferase (PI (1-18:0, 2-16:1) MIPC-B' (C26)), EC 2.-.-.-
   mannosylinositol phosphorylceramide B' (C26) [Golgi] + 1-phosphatidyl-1D-myo-inositol (1-18:0, 2-16:1) [Golgi membrane] -> inositol phosphomannosylinositol phosphoceramide B' (C26) [Golgi] + diglyceride (1-18:0, 2-16:1) [Golgi membrane]
   Genes: IPT1
   Evidence: PMID 18296751, 9368028

28. inositolphosphotransferase (PI (1-18:1, 2-16:1) MIPC-B' (C26)), EC 2.-.-.-
   mannosylinositol phosphorylceramide B' (C26) [Golgi] + 1-phosphatidyl-1D-myo-inositol (1-18:1, 2-16:1) [Golgi membrane] -> inositol phosphomannosylinositol phosphoceramide B' (C26) [Golgi] + diglyceride (1-18:1, 2-16:1) [Golgi membrane]
   Genes: IPT1
   Evidence: PMID 18296751, 9368028

29. inositolphosphotransferase (PI (1-16:0, 2-18:1) MIPC-B' (C26)), EC 2.-.-.-
   mannosylinositol phosphorylceramide B' (C26) [Golgi] + 1-phosphatidyl-1D-myo-inositol (1-16:0, 2-18:1) [Golgi membrane] -> inositol phosphomannosylinositol phosphoceramide B' (C26) [Golgi] + diglyceride (1-16:0, 2-18:1) [Golgi membrane]
   Genes: IPT1
   Evidence: PMID 18296751, 9368028

30. inositolphosphotransferase (PI (1-16:1, 2-18:1) MIPC-B' (C26)), EC 2.-.-.-
   mannosylinositol phosphorylceramide B' (C26) [Golgi] + 1-phosphatidyl-1D-myo-inositol (1-16:1, 2-18:1) [Golgi membrane] -> inositol phosphomannosylinositol phosphoceramide B' (C26) [Golgi] + diglyceride (1-16:1, 2-18:1) [Golgi membrane]
   Genes: IPT1
   Evidence: PMID 18296751, 9368028

31. inositolphosphotransferase (PI (1-18:0, 2-18:1) MIPC-B' (C26)), EC 2.-.-.-
   mannosylinositol phosphorylceramide B' (C26) [Golgi] + 1-phosphatidyl-1D-myo-inositol (1-18:0, 2-18:1) [Golgi membrane] -> inositol phosphomannosylinositol phosphoceramide B' (C26) [Golgi] + diglyceride (1-18:0, 2-18:1) [Golgi membrane]
   Genes: IPT1
   Evidence: PMID 18296751, 9368028

32. inositolphosphotransferase (PI (1-18:1, 2-18:1) MIPC-B' (C26)), EC 2.-.-.-
   mannosylinositol phosphorylceramide B' (C26) [Golgi] + 1-phosphatidyl-1D-myo-inositol (1-18:1, 2-18:1) [Golgi membrane] -> inositol phosphomannosylinositol phosphoceramide B' (C26) [Golgi] + diglyceride (1-18:1, 2-18:1) [Golgi membrane]
   Genes: IPT1
   Evidence: PMID 18296751, 9368028

33. inositolphosphotransferase (PI (1-16:0, 2-16:1) MIPC-B (C24)), EC 2.-.-.-
   mannosylinositol phosphorylceramide B (C24) [Golgi] + 1-phosphatidyl-1D-myo-inositol (1-16:0, 2-16:1) [Golgi membrane] -> inositol phosphomannosylinositol phosphoceramide B (C24) [Golgi] + diglyceride (1-16:0, 2-16:1) [Golgi membrane]
   Genes: IPT1
   Evidence: PMID 18296751, 9368028

34. inositolphosphotransferase (PI (1-16:1, 2-16:1) MIPC-B (C24)), EC 2.-.-.-
   mannosylinositol phosphorylceramide B (C24) [Golgi] + 1-phosphatidyl-1D-myo-inositol (1-16:1, 2-16:1) [Golgi membrane] -> inositol phosphomannosylinositol phosphoceramide B (C24) [Golgi] + diglyceride (1-16:1, 2-16:1) [Golgi membrane]
   Genes: IPT1
   Evidence: PMID 18296751, 9368028

35. inositolphosphotransferase (PI (1-18:0, 2-16:1) MIPC-B (C24)), EC 2.-.-.-
   mannosylinositol phosphorylceramide B (C24) [Golgi] + 1-phosphatidyl-1D-myo-inositol (1-18:0, 2-16:1) [Golgi membrane] -> inositol phosphomannosylinositol phosphoceramide B (C24) [Golgi] + diglyceride (1-18:0, 2-16:1) [Golgi membrane]
   Genes: IPT1
   Evidence: PMID 18296751, 9368028

36. inositolphosphotransferase (PI (1-18:1, 2-16:1) MIPC-B (C24)), EC 2.-.-.-
   mannosylinositol phosphorylceramide B (C24) [Golgi] + 1-phosphatidyl-1D-myo-inositol (1-18:1, 2-16:1) [Golgi membrane] -> inositol phosphomannosylinositol phosphoceramide B (C24) [Golgi] + diglyceride (1-18:1, 2-16:1) [Golgi membrane]
   Genes: IPT1
   Evidence: PMID 18296751, 9368028

37. inositolphosphotransferase (PI (1-16:0, 2-18:1) MIPC-B (C24)), EC 2.-.-.-
   mannosylinositol phosphorylceramide B (C24) [Golgi] + 1-phosphatidyl-1D-myo-inositol (1-16:0, 2-18:1) [Golgi membrane] -> inositol phosphomannosylinositol phosphoceramide B (C24) [Golgi] + diglyceride (1-16:0, 2-18:1) [Golgi membrane]
   Genes: IPT1
   Evidence: PMID 18296751, 9368028

38. inositolphosphotransferase (PI (1-16:1, 2-18:1) MIPC-B (C24)), EC 2.-.-.-
   mannosylinositol phosphorylceramide B (C24) [Golgi] + 1-phosphatidyl-1D-myo-inositol (1-16:1, 2-18:1) [Golgi membrane] -> inositol phosphomannosylinositol phosphoceramide B (C24) [Golgi] + diglyceride (1-16:1, 2-18:1) [Golgi membrane]
   Genes: IPT1
   Evidence: PMID 18296751, 9368028

39. inositolphosphotransferase (PI (1-18:0, 2-18:1) MIPC-B (C24)), EC 2.-.-.-
   mannosylinositol phosphorylceramide B (C24) [Golgi] + 1-phosphatidyl-1D-myo-inositol (1-18:0, 2-18:1) [Golgi membrane] -> inositol phosphomannosylinositol phosphoceramide B (C24) [Golgi] + diglyceride (1-18:0, 2-18:1) [Golgi membrane]
   Genes: IPT1
   Evidence: PMID 18296751, 9368028

40. inositolphosphotransferase (PI (1-18:1, 2-18:1) MIPC-B (C24)), EC 2.-.-.-
   mannosylinositol phosphorylceramide B (C24) [Golgi] + 1-phosphatidyl-1D-myo-inositol (1-18:1, 2-18:1) [Golgi membrane] -> inositol phosphomannosylinositol phosphoceramide B (C24) [Golgi] + diglyceride (1-18:1, 2-18:1) [Golgi membrane]
   Genes: IPT1
   Evidence: PMID 18296751, 9368028

41. inositolphosphotransferase (PI (1-16:0, 2-16:1) MIPC-B (C26)), EC 2.-.-.-
   mannosylinositol phosphorylceramide B (C26) [Golgi] + 1-phosphatidyl-1D-myo-inositol (1-16:0, 2-16:1) [Golgi membrane] -> inositol phosphomannosylinositol phosphoceramide B (C26) [Golgi] + diglyceride (1-16:0, 2-16:1) [Golgi membrane]
   Genes: IPT1
   Evidence: PMID 18296751, 9368028

42. inositolphosphotransferase (PI (1-16:1, 2-16:1) MIPC-B (C26)), EC 2.-.-.-
   mannosylinositol phosphorylceramide B (C26) [Golgi] + 1-phosphatidyl-1D-myo-inositol (1-16:1, 2-16:1) [Golgi membrane] -> inositol phosphomannosylinositol phosphoceramide B (C26) [Golgi] + diglyceride (1-16:1, 2-16:1) [Golgi membrane]
   Genes: IPT1
   Evidence: PMID 18296751, 9368028

43. inositolphosphotransferase (PI (1-18:0, 2-16:1) MIPC-B (C26)), EC 2.-.-.-
   mannosylinositol phosphorylceramide B (C26) [Golgi] + 1-phosphatidyl-1D-myo-inositol (1-18:0, 2-16:1) [Golgi membrane] -> inositol phosphomannosylinositol phosphoceramide B (C26) [Golgi] + diglyceride (1-18:0, 2-16:1) [Golgi membrane]
   Genes: IPT1
   Evidence: PMID 18296751, 9368028

44. inositolphosphotransferase (PI (1-18:1, 2-16:1) MIPC-B (C26)), EC 2.-.-.-
   mannosylinositol phosphorylceramide B (C26) [Golgi] + 1-phosphatidyl-1D-myo-inositol (1-18:1, 2-16:1) [Golgi membrane] -> inositol phosphomannosylinositol phosphoceramide B (C26) [Golgi] + diglyceride (1-18:1, 2-16:1) [Golgi membrane]
   Genes: IPT1
   Evidence: PMID 18296751, 9368028

45. inositolphosphotransferase (PI (1-16:0, 2-18:1) MIPC-B (C26)), EC 2.-.-.-
   mannosylinositol phosphorylceramide B (C26) [Golgi] + 1-phosphatidyl-1D-myo-inositol (1-16:0, 2-18:1) [Golgi membrane] -> inositol phosphomannosylinositol phosphoceramide B (C26) [Golgi] + diglyceride (1-16:0, 2-18:1) [Golgi membrane]
   Genes: IPT1
   Evidence: PMID 18296751, 9368028

46. inositolphosphotransferase (PI (1-16:1, 2-18:1) MIPC-B (C26)), EC 2.-.-.-
   mannosylinositol phosphorylceramide B (C26) [Golgi] + 1-phosphatidyl-1D-myo-inositol (1-16:1, 2-18:1) [Golgi membrane] -> inositol phosphomannosylinositol phosphoceramide B (C26) [Golgi] + diglyceride (1-16:1, 2-18:1) [Golgi membrane]
   Genes: IPT1
   Evidence: PMID 18296751, 9368028

47. inositolphosphotransferase (PI (1-18:0, 2-18:1) MIPC-B (C26)), EC 2.-.-.-
   mannosylinositol phosphorylceramide B (C26) [Golgi] + 1-phosphatidyl-1D-myo-inositol (1-18:0, 2-18:1) [Golgi membrane] -> inositol phosphomannosylinositol phosphoceramide B (C26) [Golgi] + diglyceride (1-18:0, 2-18:1) [Golgi membrane]
   Genes: IPT1
   Evidence: PMID 18296751, 9368028

48. inositolphosphotransferase (PI (1-18:1, 2-18:1) MIPC-B (C26)), EC 2.-.-.-
   mannosylinositol phosphorylceramide B (C26) [Golgi] + 1-phosphatidyl-1D-myo-inositol (1-18:1, 2-18:1) [Golgi membrane] -> inositol phosphomannosylinositol phosphoceramide B (C26) [Golgi] + diglyceride (1-18:1, 2-18:1) [Golgi membrane]
   Genes: IPT1
   Evidence: PMID 18296751, 9368028

49. inositolphosphotransferase (PI (1-16:0, 2-16:1) MIPC-C (C24)), EC 2.-.-.-
   mannosylinositol phosphorylceramide C (C24) [Golgi] + 1-phosphatidyl-1D-myo-inositol (1-16:0, 2-16:1) [Golgi membrane] -> inositol phosphomannosylinositol phosphoceramide C (C24) [Golgi] + diglyceride (1-16:0, 2-16:1) [Golgi membrane]
   Genes: IPT1
   Evidence: PMID 18296751, 9368028

50. inositolphosphotransferase (PI (1-16:1, 2-16:1) MIPC-C (C24)), EC 2.-.-.-
   mannosylinositol phosphorylceramide C (C24) [Golgi] + 1-phosphatidyl-1D-myo-inositol (1-16:1, 2-16:1) [Golgi membrane] -> inositol phosphomannosylinositol phosphoceramide C (C24) [Golgi] + diglyceride (1-16:1, 2-16:1) [Golgi membrane]
   Genes: IPT1
   Evidence: PMID 18296751, 9368028

51. inositolphosphotransferase (PI (1-18:0, 2-16:1) MIPC-C (C24)), EC 2.-.-.-
   mannosylinositol phosphorylceramide C (C24) [Golgi] + 1-phosphatidyl-1D-myo-inositol (1-18:0, 2-16:1) [Golgi membrane] -> inositol phosphomannosylinositol phosphoceramide C (C24) [Golgi] + diglyceride (1-18:0, 2-16:1) [Golgi membrane]
   Genes: IPT1
   Evidence: PMID 18296751, 9368028

52. inositolphosphotransferase (PI (1-18:1, 2-16:1) MIPC-C (C24)), EC 2.-.-.-
   mannosylinositol phosphorylceramide C (C24) [Golgi] + 1-phosphatidyl-1D-myo-inositol (1-18:1, 2-16:1) [Golgi membrane] -> inositol phosphomannosylinositol phosphoceramide C (C24) [Golgi] + diglyceride (1-18:1, 2-16:1) [Golgi membrane]
   Genes: IPT1
   Evidence: PMID 18296751, 9368028

53. inositolphosphotransferase (PI (1-16:0, 2-18:1) MIPC-C (C24)), EC 2.-.-.-
   mannosylinositol phosphorylceramide C (C24) [Golgi] + 1-phosphatidyl-1D-myo-inositol (1-16:0, 2-18:1) [Golgi membrane] -> inositol phosphomannosylinositol phosphoceramide C (C24) [Golgi] + diglyceride (1-16:0, 2-18:1) [Golgi membrane]
   Genes: IPT1
   Evidence: PMID 18296751, 9368028

54. inositolphosphotransferase (PI (1-16:1, 2-18:1) MIPC-C (C24)), EC 2.-.-.-
   mannosylinositol phosphorylceramide C (C24) [Golgi] + 1-phosphatidyl-1D-myo-inositol (1-16:1, 2-18:1) [Golgi membrane] -> inositol phosphomannosylinositol phosphoceramide C (C24) [Golgi] + diglyceride (1-16:1, 2-18:1) [Golgi membrane]
   Genes: IPT1
   Evidence: PMID 18296751, 9368028

55. inositolphosphotransferase (PI (1-18:0, 2-18:1) MIPC-C (C24)), EC 2.-.-.-
   mannosylinositol phosphorylceramide C (C24) [Golgi] + 1-phosphatidyl-1D-myo-inositol (1-18:0, 2-18:1) [Golgi membrane] -> inositol phosphomannosylinositol phosphoceramide C (C24) [Golgi] + diglyceride (1-18:0, 2-18:1) [Golgi membrane]
   Genes: IPT1
   Evidence: PMID 18296751, 9368028

56. inositolphosphotransferase (PI (1-18:1, 2-18:1) MIPC-C (C24)), EC 2.-.-.-
   mannosylinositol phosphorylceramide C (C24) [Golgi] + 1-phosphatidyl-1D-myo-inositol (1-18:1, 2-18:1) [Golgi membrane] -> inositol phosphomannosylinositol phosphoceramide C (C24) [Golgi] + diglyceride (1-18:1, 2-18:1) [Golgi membrane]
   Genes: IPT1
   Evidence: PMID 18296751, 9368028

57. inositolphosphotransferase (PI (1-16:0, 2-16:1) MIPC-C (C26)), EC 2.-.-.-
   mannosylinositol phosphorylceramide C (C26) [Golgi] + 1-phosphatidyl-1D-myo-inositol (1-16:0, 2-16:1) [Golgi membrane] -> inositol phosphomannosylinositol phosphoceramide C (C26) [Golgi] + diglyceride (1-16:0, 2-16:1) [Golgi membrane]
   Genes: IPT1
   Evidence: PMID 18296751, 9368028

58. inositolphosphotransferase (PI (1-16:1, 2-16:1) MIPC-C (C26)), EC 2.-.-.-
   mannosylinositol phosphorylceramide C (C26) [Golgi] + 1-phosphatidyl-1D-myo-inositol (1-16:1, 2-16:1) [Golgi membrane] -> inositol phosphomannosylinositol phosphoceramide C (C26) [Golgi] + diglyceride (1-16:1, 2-16:1) [Golgi membrane]
   Genes: IPT1
   Evidence: PMID 18296751, 9368028

59. inositolphosphotransferase (PI (1-18:0, 2-16:1) MIPC-C (C26)), EC 2.-.-.-
   mannosylinositol phosphorylceramide C (C26) [Golgi] + 1-phosphatidyl-1D-myo-inositol (1-18:0, 2-16:1) [Golgi membrane] -> inositol phosphomannosylinositol phosphoceramide C (C26) [Golgi] + diglyceride (1-18:0, 2-16:1) [Golgi membrane]
   Genes: IPT1
   Evidence: PMID 18296751, 9368028

60. inositolphosphotransferase (PI (1-18:1, 2-16:1) MIPC-C (C26)), EC 2.-.-.-
   mannosylinositol phosphorylceramide C (C26) [Golgi] + 1-phosphatidyl-1D-myo-inositol (1-18:1, 2-16:1) [Golgi membrane] -> inositol phosphomannosylinositol phosphoceramide C (C26) [Golgi] + diglyceride (1-18:1, 2-16:1) [Golgi membrane]
   Genes: IPT1
   Evidence: PMID 18296751, 9368028

61. inositolphosphotransferase (PI (1-16:0, 2-18:1) MIPC-C (C26)), EC 2.-.-.-
   mannosylinositol phosphorylceramide C (C26) [Golgi] + 1-phosphatidyl-1D-myo-inositol (1-16:0, 2-18:1) [Golgi membrane] -> inositol phosphomannosylinositol phosphoceramide C (C26) [Golgi] + diglyceride (1-16:0, 2-18:1) [Golgi membrane]
   Genes: IPT1
   Evidence: PMID 18296751, 9368028

62. inositolphosphotransferase (PI (1-16:1, 2-18:1) MIPC-C (C26)), EC 2.-.-.-
   mannosylinositol phosphorylceramide C (C26) [Golgi] + 1-phosphatidyl-1D-myo-inositol (1-16:1, 2-18:1) [Golgi membrane] -> inositol phosphomannosylinositol phosphoceramide C (C26) [Golgi] + diglyceride (1-16:1, 2-18:1) [Golgi membrane]
   Genes: IPT1
   Evidence: PMID 18296751, 9368028

63. inositolphosphotransferase (PI (1-18:0, 2-18:1) MIPC-C (C26)), EC 2.-.-.-
   mannosylinositol phosphorylceramide C (C26) [Golgi] + 1-phosphatidyl-1D-myo-inositol (1-18:0, 2-18:1) [Golgi membrane] -> inositol phosphomannosylinositol phosphoceramide C (C26) [Golgi] + diglyceride (1-18:0, 2-18:1) [Golgi membrane]
   Genes: IPT1
   Evidence: PMID 18296751, 9368028

64. inositolphosphotransferase (PI (1-18:1, 2-18:1) MIPC-C (C26)), EC 2.-.-.-
   mannosylinositol phosphorylceramide C (C26) [Golgi] + 1-phosphatidyl-1D-myo-inositol (1-18:1, 2-18:1) [Golgi membrane] -> inositol phosphomannosylinositol phosphoceramide C (C26) [Golgi] + diglyceride (1-18:1, 2-18:1) [Golgi membrane]
   Genes: IPT1
   Evidence: PMID 18296751, 9368028

65. inositolphosphotransferase (PI (1-16:0, 2-16:1) MIPC-D (C24)), EC 2.-.-.-
   mannosylinositol phosphorylceramide D (C24) [Golgi] + 1-phosphatidyl-1D-myo-inositol (1-16:0, 2-16:1) [Golgi membrane] -> inositol phosphomannosylinositol phosphoceramide D (C24) [Golgi] + diglyceride (1-16:0, 2-16:1) [Golgi membrane]
   Genes: IPT1
   Evidence: PMID 18296751, 9368028

66. inositolphosphotransferase (PI (1-16:1, 2-16:1) MIPC-D (C24)), EC 2.-.-.-
   mannosylinositol phosphorylceramide D (C24) [Golgi] + 1-phosphatidyl-1D-myo-inositol (1-16:1, 2-16:1) [Golgi membrane] -> inositol phosphomannosylinositol phosphoceramide D (C24) [Golgi] + diglyceride (1-16:1, 2-16:1) [Golgi membrane]
   Genes: IPT1
   Evidence: PMID 18296751, 9368028

67. inositolphosphotransferase (PI (1-18:0, 2-16:1) MIPC-D (C24)), EC 2.-.-.-
   mannosylinositol phosphorylceramide D (C24) [Golgi] + 1-phosphatidyl-1D-myo-inositol (1-18:0, 2-16:1) [Golgi membrane] -> inositol phosphomannosylinositol phosphoceramide D (C24) [Golgi] + diglyceride (1-18:0, 2-16:1) [Golgi membrane]
   Genes: IPT1
   Evidence: PMID 18296751, 9368028

68. inositolphosphotransferase (PI (1-18:1, 2-16:1) MIPC-D (C24)), EC 2.-.-.-
   mannosylinositol phosphorylceramide D (C24) [Golgi] + 1-phosphatidyl-1D-myo-inositol (1-18:1, 2-16:1) [Golgi membrane] -> inositol phosphomannosylinositol phosphoceramide D (C24) [Golgi] + diglyceride (1-18:1, 2-16:1) [Golgi membrane]
   Genes: IPT1
   Evidence: PMID 18296751, 9368028

69. inositolphosphotransferase (PI (1-16:0, 2-18:1) MIPC-D (C24)), EC 2.-.-.-
   mannosylinositol phosphorylceramide D (C24) [Golgi] + 1-phosphatidyl-1D-myo-inositol (1-16:0, 2-18:1) [Golgi membrane] -> inositol phosphomannosylinositol phosphoceramide D (C24) [Golgi] + diglyceride (1-16:0, 2-18:1) [Golgi membrane]
   Genes: IPT1
   Evidence: PMID 18296751, 9368028

70. inositolphosphotransferase (PI (1-16:1, 2-18:1) MIPC-D (C24)), EC 2.-.-.-
   mannosylinositol phosphorylceramide D (C24) [Golgi] + 1-phosphatidyl-1D-myo-inositol (1-16:1, 2-18:1) [Golgi membrane] -> inositol phosphomannosylinositol phosphoceramide D (C24) [Golgi] + diglyceride (1-16:1, 2-18:1) [Golgi membrane]
   Genes: IPT1
   Evidence: PMID 18296751, 9368028

71. inositolphosphotransferase (PI (1-18:0, 2-18:1) MIPC-D (C24)), EC 2.-.-.-
   mannosylinositol phosphorylceramide D (C24) [Golgi] + 1-phosphatidyl-1D-myo-inositol (1-18:0, 2-18:1) [Golgi membrane] -> inositol phosphomannosylinositol phosphoceramide D (C24) [Golgi] + diglyceride (1-18:0, 2-18:1) [Golgi membrane]
   Genes: IPT1
   Evidence: PMID 18296751, 9368028

72. inositolphosphotransferase (PI (1-18:1, 2-18:1) MIPC-D (C24)), EC 2.-.-.-
   mannosylinositol phosphorylceramide D (C24) [Golgi] + 1-phosphatidyl-1D-myo-inositol (1-18:1, 2-18:1) [Golgi membrane] -> inositol phosphomannosylinositol phosphoceramide D (C24) [Golgi] + diglyceride (1-18:1, 2-18:1) [Golgi membrane]
   Genes: IPT1
   Evidence: PMID 18296751, 9368028

73. inositolphosphotransferase (PI (1-16:0, 2-16:1) MIPC-D (C26)), EC 2.-.-.-
   mannosylinositol phosphorylceramide D (C26) [Golgi] + 1-phosphatidyl-1D-myo-inositol (1-16:0, 2-16:1) [Golgi membrane] -> inositol phosphomannosylinositol phosphoceramide D (C26) [Golgi] + diglyceride (1-16:0, 2-16:1) [Golgi membrane]
   Genes: IPT1
   Evidence: PMID 18296751, 9368028

74. inositolphosphotransferase (PI (1-16:1, 2-16:1) MIPC-D (C26)), EC 2.-.-.-
   mannosylinositol phosphorylceramide D (C26) [Golgi] + 1-phosphatidyl-1D-myo-inositol (1-16:1, 2-16:1) [Golgi membrane] -> inositol phosphomannosylinositol phosphoceramide D (C26) [Golgi] + diglyceride (1-16:1, 2-16:1) [Golgi membrane]
   Genes: IPT1
   Evidence: PMID 18296751, 9368028

75. inositolphosphotransferase (PI (1-18:0, 2-16:1) MIPC-D (C26)), EC 2.-.-.-
   mannosylinositol phosphorylceramide D (C26) [Golgi] + 1-phosphatidyl-1D-myo-inositol (1-18:0, 2-16:1) [Golgi membrane] -> inositol phosphomannosylinositol phosphoceramide D (C26) [Golgi] + diglyceride (1-18:0, 2-16:1) [Golgi membrane]
   Genes: IPT1
   Evidence: PMID 18296751, 9368028

76. inositolphosphotransferase (PI (1-18:1, 2-16:1) MIPC-D (C26)), EC 2.-.-.-
   mannosylinositol phosphorylceramide D (C26) [Golgi] + 1-phosphatidyl-1D-myo-inositol (1-18:1, 2-16:1) [Golgi membrane] -> inositol phosphomannosylinositol phosphoceramide D (C26) [Golgi] + diglyceride (1-18:1, 2-16:1) [Golgi membrane]
   Genes: IPT1
   Evidence: PMID 18296751, 9368028

77. inositolphosphotransferase (PI (1-16:0, 2-18:1) MIPC-D (C26)), EC 2.-.-.-
   mannosylinositol phosphorylceramide D (C26) [Golgi] + 1-phosphatidyl-1D-myo-inositol (1-16:0, 2-18:1) [Golgi membrane] -> inositol phosphomannosylinositol phosphoceramide D (C26) [Golgi] + diglyceride (1-16:0, 2-18:1) [Golgi membrane]
   Genes: IPT1
   Evidence: PMID 18296751, 9368028

78. inositolphosphotransferase (PI (1-16:1, 2-18:1) MIPC-D (C26)), EC 2.-.-.-
   mannosylinositol phosphorylceramide D (C26) [Golgi] + 1-phosphatidyl-1D-myo-inositol (1-16:1, 2-18:1) [Golgi membrane] -> inositol phosphomannosylinositol phosphoceramide D (C26) [Golgi] + diglyceride (1-16:1, 2-18:1) [Golgi membrane]
   Genes: IPT1
   Evidence: PMID 18296751, 9368028

79. inositolphosphotransferase (PI (1-18:0, 2-18:1) MIPC-D (C26)), EC 2.-.-.-
   mannosylinositol phosphorylceramide D (C26) [Golgi] + 1-phosphatidyl-1D-myo-inositol (1-18:0, 2-18:1) [Golgi membrane] -> inositol phosphomannosylinositol phosphoceramide D (C26) [Golgi] + diglyceride (1-18:0, 2-18:1) [Golgi membrane]
   Genes: IPT1
   Evidence: PMID 18296751, 9368028

80. inositolphosphotransferase (PI (1-18:1, 2-18:1) MIPC-D (C26)), EC 2.-.-.-
   mannosylinositol phosphorylceramide D (C26) [Golgi] + 1-phosphatidyl-1D-myo-inositol (1-18:1, 2-18:1) [Golgi membrane] -> inositol phosphomannosylinositol phosphoceramide D (C26) [Golgi] + diglyceride (1-18:1, 2-18:1) [Golgi membrane]
   Genes: IPT1
   Evidence: PMID 18296751, 9368028

Subsystem: Sphingoglycolipid metabolism